iGC535_Methane (abzuniga22/gem3): Aminoacyl-tRNA biosynthesis
Organism: Nitrosomonas europaea
3 reactions and 3 genes.

1. Isoleucyl-tRNA synthetase, EC 6.1.1.5
   ATP + L-Isoleucine + TRNA(Ile) → AMP + L-Isoleucyl-tRNA(Ile) + Diphosphate  (cytosol)
   Genes: ALW85_RS05955

2. Leucyl-tRNA synthetase, EC 6.1.1.4
   ATP + L-Leucine + TRNA(Leu) → AMP + L-Leucyl-tRNA(Leu) + Diphosphate  (cytosol)
   Genes: ALW85_RS05905

3. Valyl-tRNA synthetase, EC 6.1.1.9
   ATP + TRNA(Val) + L-Valine → AMP + Diphosphate + L-Valyl-tRNA(Val)  (cytosol)
   Genes: ALW85_RS02345

Genes: ALW85_RS05955, ALW85_RS05905, ALW85_RS02345